GCA_013009555.1 (dienerlab/2026_strain_course): L-ornithine degradation II (Stickland reaction)
Organism: an organism or community that the file does not name
5 reactions and 3 genes.

1. glutamine racemase, EC 5.1.1.10, 5.1.1.1
   L-Glutamine ⇌ D-Glutamine  (cytosol)
   Genes: CP046176_1_2861 or CP046176_1_480 or CP046176_1_807

2. serine racemase, EC 5.1.1.10, 5.1.1.1
   L-Serine ⇌ D-Serine  (cytosol)
   Genes: CP046176_1_2861 or CP046176_1_480 or CP046176_1_807

3. ornithine racemase, EC 5.1.1.10, 5.1.1.1
   Ornithine ⇌ D-Ornithine  (cytosol)
   Genes: CP046176_1_2861 or CP046176_1_480 or CP046176_1_807

4. 2-Amino-3-mercaptopropionic acid racemase, EC 5.1.1.10, 5.1.1.1
   L-Cysteine ⇌ D-Cysteine  (cytosol)
   Genes: CP046176_1_2861 or CP046176_1_480 or CP046176_1_807

5. amino-acid racemase, EC 5.1.1.10, 5.1.1.1
   L-Amino acid ⇌ D-Amino acid  (cytosol)
   Genes: CP046176_1_2861 or CP046176_1_480 or CP046176_1_807